Porphyrin and chlorophyll metabolism in Kamptonema formosum PCC 10802
Subsystem of Oscillatoria_sp__PCC_10802_net_KBase_model (jackmeersman/ComputationalBiologyResearch), a genome-scale metabolic model of Kamptonema formosum PCC 10802. It holds 54 reactions and 54 genes.
The model file names no subsystems; reactions are grouped by the subsystem or pathway that their identifiers have in BiGG, VMH, KEGG or MetaCyc, so a group may be only a fragment of its pathway.

reaction | equation | compartment | EC | gene rule | PMID
Uroporphyrinogen I carboxy-lyase | 4 H+ + UroporphyrinogenI <=> 4 CO2 + CoproporphyrinogenI | cytosol_0 | 4.1.1.37 | kb|g.30872.CDS.526 | -
S-Adenosyl-L-methionine:precorrin-4 C20-methyltransferase | S-Adenosyl-L-methionine + Precorrin 2 <=> S-Adenosyl-homocysteine + H+ + Precorrin 3A | cytosol_0 | 2.1.1.130 | kb|g.30872.CDS.5561 | -
cobalt-precorrin-4 methyltransferase | S-Adenosyl-L-methionine + Cobalt-precorrin 4 <=> S-Adenosyl-homocysteine + H+ + Cobalt-precorrin 5 | cytosol_0 | 2.1.1.133 | kb|g.30872.CDS.3967 | -
S Adenosyl L methionine 1 precorrin 6Y C5 15 methyltransferase C 12 decarboxylating | 2 S-Adenosyl-L-methionine + Precorrin 6B <=> CO2 + 2 S-Adenosyl-homocysteine + 2 H+ + Precorrin 8 | cytosol_0 | 2.1.1.132 | ((kb|g.30872.CDS.8128 or kb|g.30872.CDS.7363)) or ((kb|g.30872.CDS.7363)) | -
S-adenosyl-L-methionine:precorrin-4 C11 methyltransferase | S-Adenosyl-L-methionine + Precorrin 4 <=> S-Adenosyl-homocysteine + H+ + Precorrin 5 | cytosol_0 | 2.1.1.133 | kb|g.30872.CDS.3967 | -
S adenosyl L methionine cobalt precorrin 5B C1 methyltransferase | S-Adenosyl-L-methionine + Cobalt-precorrin 5B <=> S-Adenosyl-homocysteine + H+ + Cobalt-precorrin 6 | cytosol_0 | 2.1.1.195 | kb|g.30872.CDS.2677 | -
S-Adenosyl-L-methionine:precorrin-3B C17-methyltransferase | S-Adenosyl-L-methionine + Precorrin 3B <=> S-Adenosyl-homocysteine + 2 H+ + Precorrin 4 | cytosol_0 | 2.1.1.131 | kb|g.30872.CDS.6964 | -
precorrin-3B C17-methyltransferase | S-Adenosyl-L-methionine + Cobalt-precorrin 3 <=> S-Adenosyl-homocysteine + Cobalt-precorrin 4 | cytosol_0 | 2.1.1.131 | kb|g.30872.CDS.6964 | -
S adenosyl L methionine precorrin 7 C15 methyltransferase C 12 decarboxylating | S-Adenosyl-L-methionine + Cobalt-precorrin 7 <=> CO2 + S-Adenosyl-homocysteine + Cobalt-precorrin 8 | cytosol_0 | 2.1.1.196 | kb|g.30872.CDS.7363 or kb|g.30872.CDS.8128 | -
rxn07588 | S-Adenosyl-L-methionine + Cobalt-precorrin 6B <=> S-Adenosyl-homocysteine + H+ + Cobalt-precorrin 7 | cytosol_0 | 2.1.1.-, 2.1.1.132 | kb|g.30872.CDS.7363 | -
S adenosyl L methionine magnesium protoporphyrin IX O methyltransferase | S-Adenosyl-L-methionine + Mg-protoporphyrin IX <=> S-Adenosyl-homocysteine + Mg-Protoporphyrin IX 13-monomethyl ester | cytosol_0 | 2.1.1.11 | kb|g.30872.CDS.4560 | -
magnesium protoporphyrin IX 13 monomethyl ester NADPH oxygen oxidoreductase hydroxylating | NADPH + O2 + H+ + Mg-Protoporphyrin IX 13-monomethyl ester <=> H2O + NADP + 13(1)-Hydroxy-Mg-protoporphyrin IX 13-monomethyl ester | cytosol_0 | 1.14.13.81 | kb|g.30872.CDS.9887 or kb|g.30872.CDS.7122 | -
magnesium protoporphyrin IX 13 monomethyl ester NADPH oxygen oxidoreductase hydroxylating | NADPH + O2 + H+ + 13(1)-Hydroxy-Mg-protoporphyrin IX 13-monomethyl ester <=> 2 H2O + NADP + 13(1)-Oxo-Mg-protoporphyrin IX 13-monomethyl ester | cytosol_0 | 1.14.13.81 | kb|g.30872.CDS.9887 or kb|g.30872.CDS.7122 | -
magnesium protoporphyrin IX 13 monomethyl ester NADPH oxygen oxidoreductase hydroxylating | NADPH + O2 + 13(1)-Oxo-Mg-protoporphyrin IX 13-monomethyl ester <=> 2 H2O + NADP + Divinylprotochlorophyllide | cytosol_0 | 1.14.13.81 | kb|g.30872.CDS.9887 or kb|g.30872.CDS.7122 | -
chlorophyllide-a:NADP+ 7,8-oxidoreductase | NADP + Divinyl chlorophyllide a <=> NADPH + H+ + Divinylprotochlorophyllide | cytosol_0 | 1.3.1.33 | kb|g.30872.CDS.5506 | -
precorrin-8X methylmutase | 2 H+ + Cobalt-precorrin 8 <=> Cobyrinate | cytosol_0 | 5.4.1.2, 5.4.99.60 | kb|g.30872.CDS.7431 or kb|g.30872.CDS.49 | -
cobyrinate L glutamine amido ligase ADP forming | 2 H2O + 2 ATP + 2 L-Glutamine + Cobyrinate <=> 2 ADP + 2 Phosphate + 2 L-Glutamate + 2 H+ + Cob(II)yrinate diamide | cytosol_0 | 6.3.5.11 | kb|g.30872.CDS.6939 | -
L-Glutamate:tRNA(Glu) ligase (AMP-forming) | ATP + L-Glutamate + tRNA-Glu => PPi + AMP + H+ + L-Glutamyl-tRNA-Glu | cytosol_0 | 6.1.1.17, 6.1.1.24 | kb|g.30872.CDS.4436 or kb|g.30872.CDS.6987 | -
L glutamate semialdehyde NADP oxidoreductaseL glutamyl tRNAGlu forming | NADPH + H+ + L-Glutamyl-tRNA-Glu <=> NADP + L-Glutamate1-semialdehyde + tRNA-Glu | cytosol_0 | 1.2.1.70 | kb|g.30872.CDS.4211 | -
(S)-4-Amino-5-oxopentanoate 4,5-aminomutase | 5-Aminolevulinate <=> L-Glutamate1-semialdehyde | cytosol_0 | 5.4.3.8 | kb|g.30872.CDS.7930 | -
adenosylcobyric acid synthase (glutamine-hydrolysing) | 4 H2O + 4 ATP + 4 L-Glutamine + Adenosyl cobyrinate diamide <=> 4 ADP + 4 Phosphate + 4 L-Glutamate + 4 H+ + Adenosylcobyric acid | cytosol_0 | 6.3.5.10 | kb|g.30872.CDS.4486 | -
adenosylcobyric acid:(R)-1-aminopropan-2-yl phosphate ligase | ATP + (R)-1-Aminopropan-2-yl phosphate + Adenosylcobyric acid <=> ADP + Phosphate + H+ + Adenosyl cobinamide phosphate | cytosol_0 | 6.3.1.10 | kb|g.30872.CDS.647 | -
Adenosyl cobinamide kinase | ATP + Adenosyl cobinamide <=> ADP + H+ + Adenosyl cobinamide phosphate | cytosol_0 | 2.7.1.156 | kb|g.30872.CDS.3994 | -
Adenosyl cobinamide phosphate guanyltransferase | GTP + Adenosyl cobinamide phosphate <=> PPi + H+ + Adenosylcobinamide-GDP | cytosol_0 | 2.7.7.62 | kb|g.30872.CDS.3994 | -
Adenosylcobalamin 5'-phosphate synthase | alpha-Ribazole + Adenosylcobinamide-GDP <=> H+ + GMP + Calomide | cytosol_0 | 2.7.8.26 | kb|g.30872.CDS.3103 | -
rxn04413 | GTP + Adenosyl cobinamide <=> GDP + H+ + Adenosyl cobinamide phosphate | cytosol_0 | 2.7.1.156 | kb|g.30872.CDS.3994 | -
adenosylcobyric acid:(R)-1-aminopropan-2-ol ligase (ADP-forming) | ATP + 1-Aminopropan-2-ol + Adenosylcobyric acid <=> ADP + Phosphate + H+ + Adenosyl cobinamide | cytosol_0 | 6.3.1.10 | kb|g.30872.CDS.647 | -
ATP:cobinamide Cobeta-adenosyltransferase | ATP + H+ + Cobinamide <=> Triphosphate + Adenosyl cobinamide | cytosol_0 | 2.5.1.17 | kb|g.30872.CDS.1343 or kb|g.30872.CDS.2219 or kb|g.30872.CDS.3696 | -
ATP:cob(I)yrinic acid-a,c-diamide Cobeta-adenosyltransferase | ATP + H+ + Cob(I)yrinate diamide <=> Triphosphate + Adenosyl cobyrinate diamide | cytosol_0 | 2.5.1.17 | kb|g.30872.CDS.3696 or kb|g.30872.CDS.2219 or kb|g.30872.CDS.1343 | -
cob(II)yrinic acid-a,c-diamide:FMN oxidoreductase | FMNH2 + 2 Cob(II)yrinate diamide <=> FMN + 3 H+ + 2 Cob(I)yrinate diamide | cytosol_0 | 1.16.8.1 | kb|g.30872.CDS.989 | -
precorrin-6A reductase | NADPH + H+ + Cobalt-precorrin 6 <=> NADP + Cobalt-precorrin 6B | cytosol_0 | 1.3.1.54 | kb|g.30872.CDS.3048 | -
Precorrin 8X 11,12-methylmutase | 3 H+ + Precorrin 8 <=> Hydrogenobyrinate | cytosol_0 | 5.4.1.2, 5.4.99.61 | kb|g.30872.CDS.7431 or kb|g.30872.CDS.49 | -
cobalt precorrin 5A acylhydrolase | H2O + Cobalt-precorrin 5 <=> Acetaldehyde + Cobalt-precorrin 5B | cytosol_0 | 3.7.1.12 | kb|g.30872.CDS.6964 | -
5 aminolevulinate hydro lyase adding 5 aminolevulinate and cyclizing porphobilinogen forming | 2 5-Aminolevulinate => 2 H2O + H+ + Porphobilinogen | cytosol_0 | 4.2.1.24 | kb|g.30872.CDS.4315 | -
porphobilinogen 4 2 carboxyethyl 3 carboxymethylpyrrol 2 ylmethyltransferase hydrolysing | H2O + 4 Porphobilinogen => 4 NH3 + Hydroxymethylbilane | cytosol_0 | 2.5.1.61, 4.3.1.8 | kb|g.30872.CDS.9697 | -
Hydroxymethylbilane hydro-lyase(cyclizing) | Hydroxymethylbilane <=> H2O + UroporphyrinogenIII | cytosol_0 | 4.2.1.75 | kb|g.30872.CDS.6970 | -
Uroporphyrinogen-III carboxy-lyase | 4 H+ + UroporphyrinogenIII <=> 4 CO2 + CoproporphyrinogenIII | cytosol_0 | 4.1.1.37 | kb|g.30872.CDS.526 | -
coproporphyrinogen III S adenosyl L methionine oxidoreductasedecarboxylating | 2 S-Adenosyl-L-methionine + CoproporphyrinogenIII <=> 2 CO2 + 2 L-Methionine + ProtoporphyrinogenIX + 2 5'-Deoxyadenosine | cytosol_0 | 1.3.98.3, 1.3.99.22 | kb|g.30872.CDS.9052 or kb|g.30872.CDS.7235 | -
Coproporphyrinogen:oxygen oxidoreductase(decarboxylating) | O2 + 2 H+ + CoproporphyrinogenIII <=> 2 H2O + 2 CO2 + ProtoporphyrinogenIX | cytosol_0 | 1.3.3.3 | ((kb|g.30872.CDS.7598)) or ((kb|g.30872.CDS.3052)) | -
Protoporphyrinogen-IX:oxygen oxidoreductase | 3 O2 + 2 ProtoporphyrinogenIX => 6 H2O + 2 Protoporphyrin | cytosol_0 | 1.3.3.4 | unknown gene | -
Magnesium protoporphyrin IX chelatase | H2O + ATP + Mg + Protoporphyrin <=> ADP + Phosphate + 3 H+ + Mg-protoporphyrin IX | cytosol_0 | 6.6.1.1 | ((kb|g.30872.CDS.420)) or ((kb|g.30872.CDS.6432 or kb|g.30872.CDS.379)) or ((kb|g.30872.CDS.2641)) | -
protoheme ferro lyase protoporphyrin forming | Protoporphyrin + Fe2+ <=> Heme + 2 H+ | cytosol_0 | 4.99.1.1 | kb|g.30872.CDS.312 or kb|g.30872.CDS.1813 | -
protoheme IX farnesyltransferase | H2O + Heme + Farnesyldiphosphate <=> PPi + H+ + hemeO | cytosol_0 | 2.5.1.- | kb|g.30872.CDS.4282 | -
L-threonine-O-3-phosphate carboxy-lyase | H+ + L-Threonine phosphate => CO2 + (R)-1-Aminopropan-2-yl phosphate | cytosol_0 | 4.1.1.81 | kb|g.30872.CDS.1561 | -
Fe(II):oxygen oxidoreductase | O2 + 4 H+ + 4 Fe2+ <=> 2 H2O + 4 fe3 | cytosol_0 | 1.16.3.1 | kb|g.30872.CDS.3788 or kb|g.30872.CDS.7108 or kb|g.30872.CDS.7288 | -
Nicotinate nucleotide dimethylbenzimidazole phospho D ribosyltransferase | Nicotinate ribonucleotide + Dimethylbenzimidazole <=> H+ + Niacin + alpha-Ribazole 5'-phosphate | cytosol_0 | 2.4.2.21 | kb|g.30872.CDS.2330 | -
alpha-ribazole 5-phosphate phosphatase | H2O + alpha-Ribazole 5'-phosphate => Phosphate + alpha-Ribazole | cytosol_0 | 3.1.3.73 | kb|g.30872.CDS.3978 or kb|g.30872.CDS.3322 | -
precorrin-6Y:NADP+ oxidoreductase | NADP + Precorrin 6B <=> NADPH + H+ + Precorrin 6A | cytosol_0 | 1.3.1.54 | kb|g.30872.CDS.3048 | -
S-Adenosyl-L-methionine:uroporphyrin-III C-methyltransferase | NAD + Precorrin 2 => 2 H+ + NADH + Sirohydrochlorin | cytosol_0 | 1.3.1.76 | unknown gene | -
sirohydrochlorin cobalt-lyase | Co2+ + Sirohydrochlorin <=> 2 H+ + Cobalt-precorrin 2 | cytosol_0 | 4.99.1.3 | kb|g.30872.CDS.5083 or kb|g.30872.CDS.5262 | -
S-Adenosyl-L-methionine:uroporphyrin-III C-methyltransferase | Fe2+ + Sirohydrochlorin => 2 H+ + Siroheme | cytosol_0 | 4.99.1.4 | unknown gene | -
ATP dependent ferredoxin protochlorophyllide a 7 8 oxidoreductase | H2O + ATP + H+ + Protochlorophyllide <=> ADP + Phosphate + Chlorophyllide | cytosol_0 | 1.18.-.-, 1.3.7.7 | ((kb|g.30872.CDS.1186)) or ((kb|g.30872.CDS.1818)) or ((kb|g.30872.CDS.1144)) | -
chlorophyllide-a:phytyl-diphosphate phytyltransferase | H+ + Chlorophyllide + Phytyl diphosphate <=> PPi + Chlorophyll a | cytosol_0 | 2.5.1.62 | kb|g.30872.CDS.7494 | -
Chlorophyllide-a:NADP+ 7,8-oxidoreductase | NADP + Chlorophyllide <=> NADPH + H+ + Protochlorophyllide | cytosol_0 | 1.3.1.33 | kb|g.30872.CDS.5506 | -